2702.97 (emmamglass/bacterialvaginosis_interactions): Carbon fixation in photosynthetic organisms
Organism: Gardnerella vaginalis
3 reactions and 3 genes.
The model file names no subsystems; reactions are grouped by the subsystem or pathway that their identifiers have in BiGG, VMH, KEGG or MetaCyc, so a group may be only a fragment of its pathway.
The model names genes by KEGG entries, such as gvg:HMPREF0421_20576. These are probably homologs, not this organism's own genes.

1. D-fructose-6-phosphate D-erythrose-4-phosphate-lyase (adding phosphate, acetyl-phosphate-forming), EC 4.1.2.22
   6-O-phosphonato-beta-D-fructofuranose + Phosphate → Acetylphosphate + H2O + D-Erythrose4-phosphate  (cytosol)
   Genes: gvg:HMPREF0421_20576

2. Sedoheptulose 1,7-Bisphosphate D-Glyceraldehyde-3-Phosphate-Lyase, EC 4.1.2.-, 4.1.2.13
   Glycerone-phosphate + D-Erythrose4-phosphate ⇌ Sedoheptulose 1,7-bisphosphate  (cytosol)
   Genes: gvg:HMPREF0421_20056

3. Transketolase, Putative, EC 2.2.1.1
   D-fructose-6-phosphate + Glyceraldehyde3-phosphate ⇌ D-Xylulose5-phosphate + D-Erythrose4-phosphate  (cytosol)
   Genes: gvg:HMPREF0421_20791

Genes: gvg:HMPREF0421_20576, gvg:HMPREF0421_20056, gvg:HMPREF0421_20791